iAF1260 (SergioPachonDotor/OptKnock-Threonine_Prod): Threonine and Lysine Metabolism
Organism: an organism or community that the file does not name
18 reactions.
The model file names no subsystems; reactions are grouped by the subsystem or pathway that their identifiers have in BiGG, VMH, KEGG or MetaCyc, so a group may be only a fragment of its pathway.

1. Aspartate kinase, EC 2.7.2.4
   L-Aspartate + ATP <-> 4-Phospho-L-aspartate + ADP  (cytosol)

2. Aspartate-semialdehyde dehydrogenase, EC 1.2.1.11
   L-Aspartate 4-semialdehyde + NADP+ + Phosphate <-> 4-Phospho-L-aspartate + H+ + NADPH  (cytosol)

3. L-allo-threonine dehydrogenase, EC 1.1.1.381
   L-Allo-threonine + NADP+ <-> L-2-Amino-3-oxobutanoate + H+ + NADPH  (cytosol)

4. L-2-amino-3-oxobutanoate decarboxylation (spontaneous), EC 1.1.1.381
   L-2-Amino-3-oxobutanoate + H+ -> Aminoacetone + CO2  (cytosol)

5. Homoserine dehydrogenase (NADPH), EC 1.1.1.3
   L-Homoserine + NADP+ <-> L-Aspartate 4-semialdehyde + H+ + NADPH  (cytosol)

6. Dihydrodipicolinate synthase
   L-Aspartate 4-semialdehyde + Pyruvate -> 2,3-Dihydrodipicolinate + 2 H2O + H+  (cytosol)

7. Dihydrodipicolinate reductase (NADPH), EC 1.3.1.26
   2,3-Dihydrodipicolinate + H+ + NADPH -> NADP+ + 2,3,4,5-Tetrahydrodipicolinate  (cytosol)

8. Tetrahydrodipicolinate succinylase, EC 2.3.1.117
   H2O + Succinyl-CoA + 2,3,4,5-Tetrahydrodipicolinate -> CoA + N-Succinyl-2-L-amino-6-oxoheptanedioate  (cytosol)

9. Succinyldiaminopimelate transaminase, EC 2.6.1.17
   2-Oxoglutarate + N-Succinyl-LL-2,6-diaminoheptanedioate <-> L-Glutamate + N-Succinyl-2-L-amino-6-oxoheptanedioate  (cytosol)

10. Homoserine kinase, EC 2.7.1.39
   ATP + L-Homoserine -> ADP + H+ + O-Phospho-L-homoserine  (cytosol)

11. Threonine synthase, EC 4.2.3.1
   H2O + O-Phospho-L-homoserine -> Phosphate + L-Threonine  (cytosol)

12. Threonine aldolase, EC 4.1.2.48, 4.1.2.5
   L-Threonine -> Acetaldehyde + Glycine  (cytosol)

13. Phospho-L-threonine phosphatase (periplasmic), EC 3.1.3
   H2O + L-Threonine O-3-phosphate -> Phosphate + L-Threonine  (periplasm)

14. Succinyl-diaminopimelate desuccinylase, EC 3.5.1.18
   H2O + N-Succinyl-LL-2,6-diaminoheptanedioate -> LL-2,6-Diaminoheptanedioate + Succinate  (cytosol)

15. Diaminopimelate epimerase, EC 5.1.1.7
   LL-2,6-Diaminoheptanedioate <-> Meso-2,6-Diaminoheptanedioate  (cytosol)

16. Diaminopimelate decarboxylase, EC 4.1.1.20
   Meso-2,6-Diaminoheptanedioate + H+ -> CO2 + L-Lysine  (cytosol)

17. Lysine decarboxylase, EC 4.1.1.18
   H+ + L-Lysine -> 1,5-Diaminopentane + CO2  (cytosol)

18. L-allo-Threonine Aldolase
   L-Allo-threonine -> Acetaldehyde + Glycine  (cytosol)